AGORA2 Enterococcus faecium E0269: Glycine, serine, alanine, and threonine metabolism
Organism: Enterococcus faecium E0269
8 reactions and 8 genes.

1. aspartate-semialdehyde dehydrogenase, EC 1.2.1.11
   L-Aspartate 4-semialdehyde + NADP+ + phosphate <=> 4-Phospho-L-aspartate + H+ + NADPH  (cytosol)
   Genes: 1138883.3.719_2.peg

2. aspartate kinase, EC 2.7.2.4
   L-aspartate + ATP <=> 4-Phospho-L-aspartate + ADP  (cytosol)
   Genes: 1138883.3.718.peg

3. glycine cleavage complex, EC 2.1.2.10
   S-Aminomethyldihydrolipoylprotein + 5,6,7,8-Tetrahydrofolate => Dihydrolipolprotein + 5,10-Methylenetetrahydrofolate + Ammonium  (cytosol)
   Genes: OGE_RS08945 and unknown gene

4. glycine-cleavage complex, EC 1.8.1.4
   Dihydrolipolprotein + NAD+ => H+ + Lipoylprotein + NADH  (cytosol)
   Genes: (unknown gene and OGE_RS08945) or unknown genes and OGE_RS08945)

5. Glycine Hydroxymethyltransferase, Reversible, EC 2.1.2.1
   L-serine + 5,6,7,8-Tetrahydrofolate <=> Glycine + H2O + 5,10-Methylenetetrahydrofolate  (cytosol)
   Genes: 1138883.3.1768.peg

6. glycine C-acetyltransferase, EC 2.3.1.29
   Acetyl-CoA + Glycine <=> L-2-amino-3-oxobutanoic acid + CoA  (cytosol)
   Genes: 1138883.3.1036_4.peg

7. 3-Phospho-D-glycerateNAD+ 2-oxidoreductase, EC 1.1.1.95
   3-Phospho-D-glycerate + NAD+ <=> 3-phosphonatooxypyruvate(3-) + H+ + NADH  (cytosol)
   Genes: 1138883.3.1728.peg or 1138883.3.1923.peg

8. L-threonine dehydrogenase, EC 1.1.1.103
   NAD+ + L-threonine => L-2-amino-3-oxobutanoic acid + H+ + NADH  (cytosol)
   Genes: 1138883.3.1037.peg

Genes: 1138883.3.719_2.peg, 1138883.3.718.peg, OGE_RS08945, 1138883.3.1768.peg, 1138883.3.1036_4.peg, 1138883.3.1728.peg, 1138883.3.1923.peg, 1138883.3.1037.peg